One subsystem of The Consensus Genome-Scale Metabolic Model of Yeast (hongzhonglu/digital_cell_course), a genome-scale metabolic model of Saccharomyces cerevisiae S288C: 17 reactions and 5 genes.

1. GDP-mannose antiport
   GDP-alpha-D-mannose [cytoplasm] + GMP [Golgi] => GDP-alpha-D-mannose [Golgi] + GMP [cytoplasm]
   Genes: VRG4
   Evidence: PMID 9395539

2. GDP-alpha-D-mannose transport
   GDP-alpha-D-mannose [cytoplasm] <=> GDP-alpha-D-mannose [Golgi]
   Genes: VRG4

3. UDPgalactose transport
   UDP-D-galactose [cytoplasm] => UDP-D-galactose [Golgi]
   Genes: HUT1
   Evidence: PMID 11284009

4. GDP transport
   GDP [Golgi] <=> GDP [cytoplasm]

5. H+ diffusion
   H+ [cytoplasm] <=> H+ [Golgi]

6. water diffusion
   H2O [cytoplasm] <=> H2O [Golgi]

7. ceramide transport
   ceramide backbone [Golgi] => ceramide backbone [cytoplasm]
   Note: pseudo-reaction part of the SLIMEr formalism (PR #112); units in mg/gDWh

8. inositol phosphomannosylinositol phosphoceramide transport
   inositol phosphomannosylinositol phosphoceramide backbone [Golgi] => inositol phosphomannosylinositol phosphoceramide backbone [cytoplasm]
   Note: pseudo-reaction part of the SLIMEr formalism (PR #112); units in mg/gDWh

9. inositol-P-ceramide transport
   inositol-P-ceramide backbone [Golgi] => inositol-P-ceramide backbone [cytoplasm]
   Note: pseudo-reaction part of the SLIMEr formalism (PR #112); units in mg/gDWh

10. mannosylinositol phosphorylceramide transport
   mannosylinositol phosphorylceramide backbone [Golgi] => mannosylinositol phosphorylceramide backbone [cytoplasm]
   Note: pseudo-reaction part of the SLIMEr formalism (PR #112); units in mg/gDWh

11. Calcium-transporting ATPase 2 (EC 3.6.3.8) (Golgi Ca(2+)-ATPase)
   H2O [Golgi] + Ca(2+) [cytoplasm] + ATP [Golgi] => H+ [Golgi] + phosphate [Golgi] + Ca(2+) [Golgi] + ADP [Golgi]
   Genes: PMR1
   Note: added after new annotation (PR #142)

12. Anion/proton exchange transporter GEF1 (CLC protein GEF1) (ClC-A) (ClC-Y1) (Voltage-gated chloride channel) [Cleaved into: GEF1 N-terminal; GEF1 C-terminal]
   chloride [Golgi] <=> chloride [cytoplasm]
   Genes: GEF1
   Note: added after new annotation (PR #142)

13. Copper-transporting ATPase (EC 3.6.3.54) (Cu(2+)-ATPase)
   ATP [cytoplasm] + H2O [cytoplasm] + Cu2(+) [cytoplasm] => ADP [cytoplasm] + H+ [cytoplasm] + phosphate [cytoplasm] + Cu2(+) [Golgi]
   Genes: CCC2
   Note: added after new annotation (PR #142)

14. phosphate transport
   phosphate [cytoplasm] <=> phosphate [Golgi]
   Note: added after Gapfilling (PR #185); rhea:32823; unknown transporter

15. UDP transport
   UDP [cytoplasm] <=> UDP [Golgi]
   Note: added after Gapfilling (PR #185); unknown transporter

16. UMP transport
   UMP [cytoplasm] <=> UMP [Golgi]
   Note: added after Gapfilling (PR #185); rhea:27926; unknown transporter

17. UDP-N-acetyl-alpha-D-glucosamine transport
   UDP-N-acetyl-alpha-D-glucosamine [cytoplasm] <=> UDP-N-acetyl-alpha-D-glucosamine [Golgi]
   Note: added after Gapfilling (PR #185); seed:rxn09342; unknown transporter

Subsystem: Transport [c, g]